AGORA2 Staphylococcus aureus M0528: Folate metabolism
Organism: Staphylococcus aureus M0528
24 reactions and 20 genes.

- chorismate + L-glutamine -> 4-amino-4-deoxychorismate + L-glutamate in the cytosol. 4-amino-4-deoxychorismate synthase (EC 2.6.1.85), encoded by 1158682.3.691_21.peg or 1158682.3.692_22.peg. MetaNetX MNXR30623.
- 4-amino-4-deoxychorismate -> 4-Aminobenzoate + H+ + Pyruvate in the cytosol. 4-aminobenzoate synthase (EC 4.1.3.38), encoded by 1158682.3.692_22.peg or 1158682.3.693.peg. MetaNetX MNXR467.
- 2-Amino-4-hydroxy-6-hydroxymethyl-7,8-dihydropteridine + 4-Aminobenzoate -> Dihydropteroate + H2O in the cytosol. dihydropteroate synthase (EC 2.5.1.15), encoded by U1M_RS12300. MetaNetX MNXR1587.
- ATP + Dihydropteroate + L-glutamate -> ADP + 7,8-Dihydrofolate + H+ + phosphate in the cytosol. dihydrofolate synthase (EC 6.3.2.12), encoded by 1158682.3.1660_11_19.peg. MetaNetX MNXR32670.
- 7,8-Dihydrofolate + NADP+ <-> Folate + NADPH in the cytosol. dihydrofolate reductase (EC 1.5.1.3), encoded by U1M_RS16685 or U1M_RS18095. MetaNetX MNXR2269.
- 7,8-Dihydrofolate + H+ + NADPH <-> NADP+ + 5,6,7,8-Tetrahydrofolate in the cytosol. Dihydrofolate Reductase (EC 1.5.1.3), encoded by 1158682.3.1357_12.peg or 1158682.3.1650_12.peg. Rhea 15012; KEGG R00939; MetaNetX MNXR97401.
- ATP + L-glutamate + 5,6,7,8-Tetrahydrofolate -> ADP + H+ + phosphate + Tetrahydrofolyl-[Glu](2) in the cytosol. TetrahydrofolateL-glutamate gamma-ligase (ADP-forming) (EC 6.3.2.17), encoded by 1158682.3.1660_11_19.peg. MetaNetX MNXR82872.
- ATP + Formate + 5,6,7,8-Tetrahydrofolate -> 10-Formyltetrahydrofolate + ADP + phosphate in the cytosol. Formate-Tetrahydrofolate Ligase (EC 6.3.2.17), encoded by U1M_RS05935. MetaNetX MNXR2319.
- 10-Formyltetrahydrofolate + ATP + 4 L-glutamate -> 10-formyltetrahydrofolate-[Glu](5) + ADP + 3 H2O + H+ + phosphate in the cytosol. Folylpolyglutamate Synthetase (10Fthf) (EC 6.3.2.17), encoded by U1M_RS18145 and U1M_RS18145. MetaNetX MNXR81305.
- H2O + 5,10-Methenyltetrahydrofolate <-> 10-Formyltetrahydrofolate + H+ in the cytosol. Methenyltetrahydrofolate Cyclohydrolase (EC 3.5.4.9), encoded by U1M_RS05935 or (U1M_RS14635 and U1M_RS14635). Rhea 23703; KEGG R01655; MetaNetX MNXR101748.
- 2-Amino-4-hydroxy-6-hydroxymethyl-7,8-dihydropteridine diphosphate + 4-Aminobenzoate -> Dihydropteroate + Diphosphate in the cytosol. dihydropteroate synthase (EC 2.5.1.15), encoded by 1158682.3.487.peg. MetaNetX MNXR69004.
- 7,8-dihydroneopterin 3-triphosphate(4-) + 3 H2O -> Dihydroneopterin + 2 H+ + 3 phosphate in the cytosol. alkaline phosphatase (Dihydroneopterin) (EC 3.1.3.1), encoded by U1M_RS10440. MetaNetX MNXR603.
- Dihydroneopterin -> 2-Amino-4-hydroxy-6-hydroxymethyl-7,8-dihydropteridine + glycolaldehyde in the cytosol. dihydroneopterin aldolase (EC 4.1.2.25), encoded by 1158682.3.488_7.peg. MetaNetX MNXR1567.
- 2-Amino-4-hydroxy-6-hydroxymethyl-7,8-dihydropteridine + ATP -> 2-Amino-4-hydroxy-6-hydroxymethyl-7,8-dihydropteridine diphosphate + AMP + H+ in the cytosol. 2-amino-4-hydroxy-6-hydroxymethyldihydropteridine diphosphokinase (EC 2.7.6.3), encoded by 1158682.3.489.peg. MetaNetX MNXR55638.
- meso-2,6-Diaminoheptanedioate + H2O + NADP+ <-> H+ + L-2-Amino-6-oxopimelate + NADPH + Ammonium in the cytosol. Meso-diaminopimelate D-dehydrogenase (EC 1.4.1.16), encoded by 1158682.3.1332.peg. MetaNetX MNXR93769.
- 7,8-dihydroneopterin 3-triphosphate(4-) + H2O -> Dihydroneopterin monophosphate + H+ + Diphosphate in the cytosol. Dihydroneopterin triphosphate pyrophosphatase (EC 3.6.1.-), no gene assigned. MetaNetX MNXR1717.
- Dihydroneopterin monophosphate + H2O -> Dihydroneopterin + phosphate in the cytosol. Dihydroneopterin monophosphate dephosphorylase (EC 3.6.1.-), no gene assigned. MetaNetX MNXR1716.
- 5-formyltetrahydrofolate(2-) + ATP -> ADP + 5,10-Methenyltetrahydrofolate + phosphate in the cytosol. 5-Formethyltetrahydrofolate Cyclo-Ligase (EC 6.3.3.2), encoded by U1M_RS17585. Rhea 10491; KEGG R02301; MetaNetX MNXR99668.
- 5,10-Methylenetetrahydrofolate + NADP+ <-> 5,10-Methenyltetrahydrofolate + NADPH in the cytosol. Methylenetetrahydrofolate Dehydrogenase (NADP) (EC 1.5.1.5), encoded by U1M_RS14635 and U1M_RS14635. Rhea 22815; KEGG R01220; MetaNetX MNXR101749.
- 5-Methyltetrahydrofolate + NADP+ <-> 2 H+ + 5,10-Methylenetetrahydrofolate + NADPH in the cytosol. methylenetetrahydrofolate reductase NADPH2 (EC 1.5.1.20), encoded by U1M_RS11640. MetaNetX MNXR3645.
- GTP + H2O -> Formamidopyrimidine nucleoside triphosphate in the cytosol. GTP 7, 8-8, 9-Dihydrolase (EC 3.5.4.16), encoded by U1M_RS12620. MetaNetX MNXR2834.
- Formamidopyrimidine nucleoside triphosphate + H2O -> 2,5-Diaminopyrimidine nucleoside triphosphate + Formate + H+ in the cytosol. Formamidopyrimidine Nucleoside Triphosphate 7, 8-8, 9-Dihydrolase (EC 3.5.4.16), encoded by U1M_RS12620. MetaNetX MNXR85297.
- 2,5-Diaminopyrimidine nucleoside triphosphate -> 2,5-Diamino-6-(5-triphosphoryl-3,4-trihydroxy-2-oxopentyl)- amino-4-oxopyrimidine in the cytosol. GTP 7, 8-8, 9-Dihydrolase (EC 3.5.4.16), encoded by U1M_RS12620. MetaNetX MNXR74388.
- 7,8-dihydroneopterin 3-triphosphate(4-) + H2O -> 2,5-Diamino-6-(5-triphosphoryl-3,4-trihydroxy-2-oxopentyl)- amino-4-oxopyrimidine in the cytosol. 2-Amino-4-Hydroxy-6- (Erythro-1, 2, 3-Trihydroxypropyl) Dihydropteridine Triphosphate 7, 8-8, 9-Dihydrolase (EC 3.5.4.16), encoded by U1M_RS12620. MetaNetX MNXR74304.